OVCAR_4_Zielinski_2017_core (PhysiCelldFBA/dfba_sbml_models): Nucleotide Salvage Pathway
Organism: Homo sapiens
17 reactions and 14 genes.
The model file names no subsystems; reactions are grouped by the subsystem or pathway that their identifiers have in BiGG, VMH, KEGG or MetaCyc, so a group may be only a fragment of its pathway.

reaction | equation | compartment | EC | gene rule | PMID
ADK1: adenylate kinase | AMP + ATP <=> 2 ADP | cytosol | 2.7.4.3 | AK1 or AK5 or AK5 or AK7 | -
ADK3: adentylate kinase (GTP) | AMP + GTP <=> ADP + GDP | cytosol | 2.7.4.10, 2.7.4.4 | AK5 or AK5 | -
GK1: guanylate kinase (GMP:ATP) | ATP + GMP <=> ADP + GDP | cytosol | 2.7.4.8 | GUK1 | -
NDPK1: nucleoside-diphosphate kinase (ATP:GDP) | ATP + GDP <=> ADP + GTP | cytosol | 2.7.4.6 | (NME1 and NME2) or (NME1 and NME2) or NME3 or NME7 or NME6 or NME7 | -
NDPK2: nucleoside-diphosphate kinase (ATP:UDP) | ATP + UDP <=> ADP + UTP | cytosol | 2.7.4.6 | (NME1 and NME2) or (NME1 and NME2) or NME3 or NME6 or NME7 or NME7 | -
NDPK3: nucleoside-diphosphate kinase (ATP:CDP) | ATP + CDP <=> ADP + CTP | cytosol | 2.7.4.6 | (NME1 and NME2) or (NME1 and NME2) or NME3 or NME6 or NME7 or NME7 | -
RNDR1: ribonucleoside-diphosphate reductase (ADP) | ADP + Reduced thioredoxin => dADP + H2O + Oxidized thioredoxin | cytosol | 1.17.4.1 | RRM1 and RRM2 | -
NDPK8: nucleoside-diphosphate kinase (ATP:dADP) | ATP + dADP <=> ADP + dATP | cytosol | 2.7.4.6 | (NME1 and NME2) or (NME1 and NME2) or NME3 or NME6 or NME7 or NME7 | -
RNDR2: ribonucleoside-diphosphate reductase (GDP) | GDP + Reduced thioredoxin => dGDP + H2O + Oxidized thioredoxin | cytosol | 1.17.4.1 | RRM1 and RRM2 | -
NDPK5: nucleoside-diphosphate kinase (ATP:dGDP) | ATP + dGDP <=> ADP + dGTP | cytosol | 2.7.4.6 | (NME1 and NME2) or (NME1 and NME2) or NME3 or NME6 or NME7 or NME7 | -
RNDR3: ribonucleoside-diphosphate reductase (CDP) | CDP + Reduced thioredoxin => dCDP + H2O + Oxidized thioredoxin | cytosol | 1.17.4.1 | RRM1 and RRM2 | -
NDPK7: nucleoside-diphosphate kinase (ATP:dCDP) | ATP + dCDP <=> ADP + dCTP | cytosol | 2.7.4.6 | (NME1 and NME2) or (NME1 and NME2) or NME3 or NME6 or NME7 or NME7 | -
RNDR4: ribonucleoside-diphosphate reductase (UDP) | Reduced thioredoxin + UDP => dUDP + H2O + Oxidized thioredoxin | cytosol | 1.17.4.1 | RRM1 and RRM2 | -
TMDS: thymidylate synthase | dUMP + 5,10-Methylenetetrahydrofolate => 7,8-Dihydrofolate + dTMP | cytosol | 2.1.1.45 | TYMS | -
DTMPK: dTMP kinase | ATP + dTMP <=> ADP + dTDP | cytosol | 2.7.4.12, 2.7.4.13, 2.7.4.9 | DTYMK | -
NDPK4: nucleoside-diphosphate kinase (ATP:dTDP) | ATP + dTDP <=> ADP + dTTP | cytosol | 2.7.4.6 | (NME1 and NME2) or (NME1 and NME2) or NME3 or NME6 or NME7 or NME7 | -
UMPK: UMP kinase | ATP + UMP <=> ADP + UDP | cytosol | 2.7.4.14, 2.7.4.22, 2.7.4.4 | CMPK1 | -

Genes: AK1, AK5, AK7, DTYMK, GUK1, NME1, NME2, NME3, NME7, NME6, RRM1, RRM2, TYMS, CMPK1